Fructose and mannose metabolism in an organism or community that the file does not name
Subsystem of S76_minglc_871_04-11-2021 (andreas-wagner-uzh/community-assembly-2022), a genome-scale metabolic model of an organism or community that the file does not name. It holds 4 reactions.
The model file names no subsystems; reactions are grouped by the subsystem or pathway that their identifiers have in BiGG, VMH, KEGG or MetaCyc, so a group may be only a fragment of its pathway.

1. D-Mannose ketol-isomerase
   man ⇌ fru  (cytosol)

2. 3.1.3.46-RXN
   H2O + D-Fructose 2,6-bisphosphate → Phosphate + 6-O-phosphonato-beta-D-fructofuranose  (cytosol)

3. alpha-D-Glucose:NADP+ 1-oxidoreductase
   NADP + sbt-D ⇌ NADPH + H+ + ALPHA-D-GLUCOSE  (cytosol)

4. D-Fructose 1-phosphate D-glyceraldehyde-3-phosphate-lyase
   D-fructose-1-phosphate ⇌ Glycerone-phosphate + glyald  (cytosol)